SRR9222363.asm1 (Gibbons-Lab/2021_microbiome_course_data): genome-scale metabolic model of an organism or community that the file does not name
File SRR9222363.asm1.xml.gz in the GitHub repository Gibbons-Lab/2021_microbiome_course_data.
Description: This model was built with CarveMe version 1.5.1

The model has 2334 reactions, 1424 metabolites and 687 genes. Metabolites by compartment: cytosol 964, periplasm 236, extracellular space 224.
The model file names no subsystems; reactions are grouped by the subsystem or pathway that their identifiers have in BiGG, VMH, KEGG or MetaCyc, so a group may be only a fragment of its pathway.

Subsystems (reactions, genes):
- Exchange and demand reactions: 218, 0
- Transport, Inner Membrane: 189, 82
- Transport: 137, 87
- Cofactor and Prosthetic Group Biosynthesis: 120, 105
- Alternate Carbon Metabolism: 117, 96
- Glycerophospholipid metabolism: 112, 13
- Nucleotide Salvage Pathway: 108, 49
- PHAs Metabolism: 95, 3
- Transport, Outer Membrane Porin: 74, 7
- Inorganic Ion Transport and Metabolism: 49, 42
- Reactions with no subsystem: 46, 31
- Transport, extracellular: 45, 27
- Cell Envelope Biosynthesis: 43, 28
- Arginine and proline metabolism: 37, 28
- Amino Acid Metabolism: 34, 23
- Membrane Lipid Metabolism: 30, 15
- Transport, Outer Membrane: 28, 8
- Purine and Pyrimidine Biosynthesis: 28, 31
- Glycolysis / Gluconeogenesis: 27, 45
- Oxidative Phosphorylation: 27, 25
- Methionine Metabolism: 25, 17
- Pyrimidine metabolism: 21, 6
- Valine, leucine, and isoleucine metabolism: 20, 17
- Histidine metabolism: 20, 18
- Pyruvate metabolism: 20, 25
- Cofactor and Prosthetic Group Metabolism: 20, 21
- Tyrosine, Tryptophan, and Phenylalanine Metabolism: 20, 24
- Folate Metabolism: 18, 22
- Murein Recycling: 17, 11
- Threonine and Lysine Metabolism: 17, 22
- Fatty Acid Metabolism: 17, 10
- Cysteine Metabolism: 16, 23
- Butanoate metabolism: 16, 13
- Citric Acid Cycle: 16, 17
- Transport, solvent extrusion: 16, 8
- Amino acids and related molecules: 16, 11
- Pentose phosphate pathway: 14, 15
- Lipid Metabolism: 13, 7
- Purine metabolism: 12, 6
- Glycine and Serine Metabolism: 11, 15
- Nucleotide Metabolism: 11, 10
- Xenobiotic tolerance: 11, 4
- Murein Biosynthesis: 11, 6
- Nitrogen metabolism: 10, 9
- ATP-driven transport: 10, 7
- Alternate Carbon and Nitrogen source, Amines and Polyamines Metabolism: 9, 5
- Glutamate metabolism: 9, 15
- Alanine and Aspartate Metabolism: 8, 15
- Glycine, serine and threonine metabolism: 8, 11
- Polyprenyl Metabolism: 8, 3
- Metabolite Repair: 8, 2
- Fructose and mannose metabolism: 7, 6
- Carbohydrate Metabolism: 7, 4
- Lysine biosynthesis: 7, 4
- Methylglyoxal Metabolism: 7, 8
- Secondary transporters: 7, 6
- Lipids: 7, 8
- Nucleotides: 7, 7
- NAD Metabolism: 7, 5
- Fatty acid activation: 7, 7
- Mannan Metabolism: 7, 1
- Selenoamino acid metabolism: 6, 6
- Vitamins and Cofactor Biosynthesis: 6, 4
- Galactose metabolism: 6, 3
- Folate biosynthesis: 6, 3
- Valine, leucine and isoleucine degradation: 6, 8
- Iron uptake and metabolism: 6, 3
- Transport, ABC system: 5, 6
- Energy Production and Conversion: 5, 4
- Fatty Acid Degradation: 5, 8
- Propanoate metabolism: 5, 5
- TCA cycle: 5, 8
- Redox Metabolism: 5, 6
- Lysine metabolism: 5, 3
- Carbohydrates and related molecules: 5, 4
- Energy Metabolism: 5, 8
- Central Metabolism: 5, 9
- Anaplerotic Reactions: 5, 5
- Stickland Reaction: 4, 3
- Alginate biosynthesis: 4, 2
- Phenylalanine, tyrosine and tryptophan biosynthesis: 4, 6
- Aromatic Compound degradation: 4, 2
- Starch and sucrose metabolism: 4, 6
- Heavy Metal Tolerance: 4, 2
- Fatty acid synthesis: 4, 8
- Xylan Metabolism: 4, 1
- Amino acid metabolism: Valine, Leucine and Isoleucine biosynthesis: 3, 3
- Riboflavin metabolism: 3, 4
- Nucleotides and nucleic acids: 3, 1
- Coenzymes and prosthetic groups: 3, 3
- Glycerolipid metabolism: 3, 6
- Sulfur metabolism: 3, 2
- Vitamin B12 and protoheme metabolism: 3, 2
- Nicotinate and nicotinamide metabolism: 3, 1
- Transport of unknown mechanism: 3, 0
- Glyoxylate and dicarboxylate metabolism: 3, 6
- Pyrimidine catabolism: 3, 2
- Oxidoreduction of electron transfer metabolites: 3, 5
- Terpenoid backbone biosynthesis: 3, 3
- Glyoxylate Metabolism: 3, 3
- Inositol phosphate metabolism: 3, 3
- Glycolysis: 2, 2
- Pantothenate and CoA biosynthesis: 2, 2
- Ubiquinone and other terpenoid-quinone biosynthesis: 2, 1
- Pentose and glucuronate interconversions: 2, 2
- aminophosphonate metabolism: 2, 3
- Phosphonate and phosphinate metabolism: 2, 2
- Purine metabolism (De novo): 2, 2
- beta-Alanine metabolism: 2, 4
- Membrane bioenergetics: 2, 4
- One carbon pool by folate: 2, 3
- Glucan Metabolism: 2, 1
- Nitrite metabolism: 2, 2
- Cell Wall/Membrane/Envelope Metabolism: 2, 2
- Biomass and maintenance functions: 2, 2
- Gluconeogenesis: 2, 1
- Inorganic polyphosphates metabolism: 2, 1
- Aminosugar metabolism: 2, 8
- 1 2 Propanediol Catabolism: 1, 0
- Alternate Carbon: 1, 1
- Urea cycle and metabolism of amino groups: 1, 1
- Cofactor and Prosthetic Group Biosynthesis, Thiamine Metabolism: 1, 0
- PHB byosynthesis: 1, 1
- Alternate Carbon, Butanediol Metabolism: 1, 2
- Vitamins & Cofactor Biosynthesis: 1, 1
- Thiamine metabolism: 1, 1
- Amino acid metabolism: Cysteine and Methionine metabolism: 1, 2
- IMP Biosynthesis: 1, 1
- Ubiquinone Biosynthesis: 1, 1
- Urea cycle/amino group metabolism: 1, 1
- ARG transport: 1, 1
- Alanine, aspartate and glutamate metabolism: 1, 1
- Cell Envelope Biosynthesis, Cellulose Metabolism: 1, 1
- Alternate Carbon and Nitrogen source, Nucleotide Metabolism: 1, 0
- Other Amino Acid Metabolism: 1, 1
- Alternate Carbon and Nitrogen source, D Amino acids Metabolism: 1, 0
- Pyrimidine Biosynthesis: 1, 1
- Alternate Carbon, Ascorbate and Aldarate Metabolism: 1, 1
- Methionine Salvage: 1, 0
- Methane metabolism: 1, 4
- Photosynthesis: 1, 1
- Cholesterol metabolism: 1, 3
- Lysine degradation: 1, 0
- Putative Transporters: 1, 1
- Photorespiration/Glyoxylate Degredation: 1, 1
- Calvin cycle/Pentose phosphate pathway: 1, 1
- Glutathione metabolism: 1, 1
- Hydrogen production: 1, 3
- Teichoic acid biosynthesis: 1, 1
- Sulfite metabolism: 1, 0
- Respiratory chain: 1, 3
- Citrate cycle (TCA cycle): 1, 1
- Fatty acid elongation: 1, 6
- Laminarine Metabolism: 1, 1
- Cofactor and Prosthetic Group Biosynthesis, Terpenoid backbone biosynthesis: 1, 1
- Cofactor biosynthesis: Folate biosynthesis: 1, 1
- Other: 1, 0
- Vitamin B6 metabolism: 1, 0
- Porphyrin and chlorophyll metabolism: 1, 1
- Aromatic Compounds Degradation, Phenylacetyl CoA Catabolom: 1, 0
- CoA Biosynthesis: 1, 1
- Translation: 1, 2
- Raffinose Metabolism: 1, 1
- Alternate Carbon source: 1, 1
- ROS Detoxification: 1, 1
- FUM transport: 1, 1
- Tryptophan metabolism: 1, 2
- Channel-type facilitator: 1, 4

Biomass reaction Biomass reaction: 0.000223 10-Formyltetrahydrofolate + 0.513689 L-Alanine + 0.000223 S-Adenosyl-L-methionine + 0.295792 L-Arginine + 0.241055 L-Asparagine + 0.241055 L-Aspartate + 54.1248 ATP + 0.005205 Calcium + 0.005205 Chloride + 0.000576 Coenzyme A + 0.0001 Co2+ + 0.133508 CTP + 0.000709 Copper + 0.09158 L-Cysteine + 0.026166 DATP + 0.027017 DCTP + 0.027017 DGTP + 0.026166 DTTP + 0.000223 Flavin adenine dinucleotide oxidized + 0.006715 Fe2+ + 0.007808 Iron (Fe3+) + 0.26316 L-Glutamine + 0.26316 L-Glutamate + 0.612638 Glycine + 0.215096 GTP + 48.6015 H2O + 0.094738 L-Histidine + 0.290529 L-Isoleucine + 0.195193 Potassium + 0.450531 L-Leucine + 0.343161 L-Lysine + 0.153686 L-Methionine + 0.008675 Magnesium + 0.000223 5,10-Methylenetetrahydrofolate + 0.000691 Manganese + 0.0001 Menaquinol 8 + 0.001831 Nicotinamide adenine dinucleotide + 0.000447 Nicotinamide adenine dinucleotide phosphate + 0.185265 L-Phenylalanine + 0.221055 L-Proline + 0.000223 Pyridoxal 5'-phosphate + 0.000223 Riboflavin C17H20N4O6 + 0.215792 L-Serine + 0.004338 Sulfate + 0.000223 5,6,7,8-Tetrahydrofolate + 0.000223 Thiamine diphosphate + 0.253687 L-Threonine + 0.056843 L-Tryptophan + 0.137896 L-Tyrosine + 0.1 Undecaprenyl-diphospho-N-acetylmuramoyl-(N-acetylglucosamine)-L-ala-D-glu-meso-2,6-diaminopimeloyl-D-ala-D-ala + 0.144104 UTP + 0.423162 L-Valine + 0.000341 Zinc => 53.95 ADP + 53.95 H+ + 53.9457 Phosphate + 0.773903 Diphosphate